# Cardiolipin Biosynthesis CL(18:2(9Z,12Z)/18:2(9Z,12Z)/22:6(4Z,7Z,10Z,13Z,16Z,19Z)/18:2(9Z,12Z)) (SMP0094918, PW095939)

Organism: Rattus norvegicus
Category: Metabolic

## Summary
Cardiolipin (CL) is an important component of the inner mitochondrial membrane where it constitutes about 20% of the total lipid composition. It is essential for the optimal function of numerous enzymes that are involved in mitochondrial energy metabolism (Wikipedia). Cardiolipin biosynthesis occurs mainly in the mitochondria, but there also exists an alternative synthesis route for CDP-diacylglycerol that takes place in the endoplasmic reticulum. This second route may supplement this pathway. All membrane-localized enzymes are coloured dark green in the image. First, dihydroxyacetone phosphate (or glycerone phosphate) from glycolysis is used by the cytosolic enzyme glycerol-3-phosphate dehydrogenase [NAD(+)] to synthesize sn-glycerol 3-phosphate. Second, the mitochondrial outer membrane enzyme glycerol-3-phosphate acyltransferase esterifies an acyl-group to the sn-1 position of sn-glycerol 3-phosphate to form 1-acyl-sn-glycerol 3-phosphate (lysophosphatidic acid or LPA). Third, the enzyme 1-acyl-sn-glycerol-3-phosphate acyltransferase converts LPA into phosphatidic acid (PA or 1,2-diacyl-sn-glycerol 3-phosphate) by esterifying an acyl-group to the sn-2 position of the glycerol backbone. PA is then transferred to the inner mitochondrial membrane to continue cardiolipin synthesis. Fourth, magnesium-dependent phosphatidate cytidylyltransferase catalyzes the conversion of PA into CDP-diacylglycerol. Fifth, CDP-diacylglycerol--glycerol-3-phosphate 3-phosphatidyltransferase synthesizes phosphatidylglycerophosphate (PGP). Sixth, phosphatidylglycerophosphatase and protein-tyrosine phosphatase dephosphorylates PGP to form phosphatidylglycerol (PG). Last, cardiolipin synthase catalyzes the synthesis of cardiolipin by transferring a phosphatidyl group from a second CDP-diacylglycerol to PG. It requires a divalent metal cation cofactor.

## Steps
1. NADH + Dihydroxyacetone phosphate + Hydrogen Ion => NAD + Glycerol 3-phosphate; catalyst: Glycerol-3-phosphate dehydrogenase [NAD(+)], cytoplasmic (Gpd1l)
2. Linoleoyl-CoA + Glycerol 3-phosphate => Coenzyme A + LPA(18:2(9Z,12Z)/0:0); catalyst: Glycerol-3-phosphate acyltransferase 2, mitochondrial (Gpat2)
3. Linoleoyl-CoA + LPA(18:2(9Z,12Z)/0:0) => Coenzyme A + PA(18:2(9Z,12Z)/18:2(9Z,12Z)); catalyst: 1-acylglycerol-3-phosphate O-acyltransferase 1
4. Transport: PA(18:2(9Z,12Z)/18:2(9Z,12Z)) [Mitochondrial Outer Membrane] => PA(18:2(9Z,12Z)/18:2(9Z,12Z)) [Mitochondrial Inner Membrane]
5. Cytidine triphosphate + PA(18:2(9Z,12Z)/18:2(9Z,12Z)) => CDP-DG(18:2(9Z,12Z)/18:2(9Z,12Z)) + Pyrophosphate; catalyst: Phosphatidate cytidylyltransferase (Cds2); EC 2.7.7.41
6. CDP-DG(18:2(9Z,12Z)/18:2(9Z,12Z)) + Glycerol 3-phosphate => Cytidine monophosphate + PGP(18:2(9Z,12Z)/18:2(9Z,12Z)); catalyst: CDP-diacylglycerol--glycerol-3-phosphate 3-phosphatidyltransferase (Pgs1); EC 2.7.8.5
7. Water + PGP(18:2(9Z,12Z)/18:2(9Z,12Z)) => Phosphate + PG(18:2(9Z,12Z)/18:2(9Z,12Z)); catalyst: Phosphatidylglycerophosphatase and protein-tyrosine phosphatase 1 (Ptpmt1)
8. CDP-DG(22:6(4Z,7Z,10Z,13Z,16Z,19Z)/18:2(9Z,12Z)) + PG(18:2(9Z,12Z)/18:2(9Z,12Z)) => Cytidine monophosphate + CL(18:2(9Z,12Z)/18:2(9Z,12Z)/22:6(4Z,7Z,10Z,13Z,16Z,19Z)/18:2(9Z,12Z)); catalyst: Cardiolipin synthase (CMP-forming) (Crls1)

## Linked pathways
Glycolysis via Dihydroxyacetone phosphate

## Proteins
Phosphatidate cytidylyltransferase (Cds2, G3V8W2); Phosphatidylglycerophosphatase and protein-tyrosine phosphatase 1 (Ptpmt1, G3V7B6); CDP-diacylglycerol--glycerol-3-phosphate 3-phosphatidyltransferase (Pgs1, D4A5W8); Cardiolipin synthase (CMP-forming) (Crls1, Q5U2V5); Glycerol-3-phosphate dehydrogenase [NAD(+)] (Gpd1l, D3ZAP9); Glycerol-3-phosphate acyltransferase 2, mitochondrial (Gpat2, D3ZI76); 1-acylglycerol-3-phosphate O-acyltransferase 1

## Metabolites
CDP-DG(18:2(9Z,12Z)/18:2(9Z,12Z)); CDP-DG(22:6(4Z,7Z,10Z,13Z,16Z,19Z)/18:2(9Z,12Z)); CL(18:2(9Z,12Z)/18:2(9Z,12Z)/22:6(4Z,7Z,10Z,13Z,16Z,19Z)/18:2(9Z,12Z)); Coenzyme A; Cytidine monophosphate; Cytidine triphosphate; Dihydroxyacetone phosphate; Glycerol 3-phosphate; Hydrogen Ion; LPA(18:2(9Z,12Z)/0:0); Linoleoyl-CoA; NAD; NADH; PA(18:2(9Z,12Z)/18:2(9Z,12Z)); PG(18:2(9Z,12Z)/18:2(9Z,12Z)); PGP(18:2(9Z,12Z)/18:2(9Z,12Z)); Phosphate; Pyrophosphate; Water